Heme synthesis in Blautia nov ERR1022435
Subsystem of AGORA2 Blautia nov ERR1022435, a genome-scale metabolic model of Blautia nov ERR1022435, version 2.01. It holds 5 reactions and 5 genes.

1. Coproporphyrinogen Oxidase (O2 Required) (CPPPGO), EC 1.3.3.3
   Coproporphyrinogen III + 2 H+ + O2 => 2 CO2 + 2 H2O + Protoporphyrinogen IX  (cytosol)
   Genes: ERR1022435.contigs.RAST.CDS.1771

2. glutamate-1-semialdehyde aminotransferase (G1SAT), EC 5.4.3.8
   L-Glutamate 1-semialdehyde <=> 5-Amino-4-oxopentanoate  (cytosol)
   Genes: ERR1022435.contigs.RAST.CDS.3661

3. Porphobilinogen Synthase (PPBNGS), EC 4.2.1.24
   2 5-Amino-4-oxopentanoate => 2 H2O + H+ + Porphobilinogen  (cytosol)
   Genes: ERR1022435.contigs.RAST.CDS.3660

4. Hydroxymethylbilane Synthase (HMBS), EC 2.5.1.61, 4.3.1.8
   H2O + 4 Porphobilinogen => Hydroxymethylbilane + 4 Ammonium  (cytosol)
   Genes: ERR1022435.contigs.RAST.CDS.3658

5. Uroporphyrinogen-Iii Synthase (UPP3S), EC 4.2.1.75
   Hydroxymethylbilane => H2O + Uroporphyrinogen III  (cytosol)
   Genes: ERR1022435.contigs.RAST.CDS.3659

Genes: ERR1022435.contigs.RAST.CDS.1771, ERR1022435.contigs.RAST.CDS.3661, ERR1022435.contigs.RAST.CDS.3658, ERR1022435.contigs.RAST.CDS.3660, ERR1022435.contigs.RAST.CDS.3659